Glucosinolate biosynthesis in Streptococcus infantis
Subsystem of 68892.124 (emmamglass/ProbioticsAndWomensHealth), a genome-scale metabolic model of Streptococcus infantis. It holds 6 reactions and 1 gene.
The model file names no subsystems; reactions are grouped by the subsystem or pathway that their identifiers have in BiGG, VMH, KEGG or MetaCyc, so a group may be only a fragment of its pathway.
Identifiers like std:SPPN_06190 are KEGG genes, often of other species, which seem to stand in for this genome's matching genes.

- 2-(2'-Methylthio)ethylmalate ⇌ 3-(2'-Methylthio)ethylmalate in the cytosol. 2-(2'-methylthio)ethylmalate hydroxymutase (EC 5.4.4.-), encoded by std:SPPN_06190.
- 2-(7'-Methylthio)heptylmalate ⇌ 3-(7'-Methylthio)heptylmalate in the cytosol. 2-(3'-methylthio)heptylmalate hydroxymutase (EC 5.4.4.-), encoded by std:SPPN_06190.
- 2-(4'-Methylthio)butylmalate ⇌ 3-(4'-Methylthio)butylmalate in the cytosol. 2-(3'-methylthio)butylmalate hydroxymutase (EC 5.4.4.-), encoded by std:SPPN_06190.
- 2-(5'-Methylthio)pentylmalate ⇌ 3-(5'-Methylthio)pentylmalate in the cytosol. 2-(3'-methylthio)pentylmalate hydroxymutase (EC 5.4.4.-), encoded by std:SPPN_06190.
- 2-(6'-Methylthio)hexylmalate ⇌ 3-(6'-Methylthio)hexylmalate in the cytosol. 2-(3'-methylthio)hexylmalate hydroxymutase (EC 5.4.4.-), encoded by std:SPPN_06190.
- 2-(3'-Methylthio)propylmalate ⇌ 3-(3'-Methylthio)propylmalate in the cytosol. 2-(3'-methylthio)propylmalate hydroxymutase (EC 5.4.4.-), encoded by std:SPPN_06190.